Cardiolipin Biosynthesis CL(18:4(6Z,9Z,12Z,15Z)/20:5(5Z,8Z,11Z,14Z,17Z)/18:0/22:6(4Z,7Z,10Z,13Z,16Z,19Z)) (SMP0660872)

Organism: Rattus norvegicus
Category: Metabolite Pathway / Metabolic

Description
Cardiolipin (CL) is an important component of the inner mitochondrial membrane where it constitutes about 20% of the total lipid composition. It is essential for the optimal function of numerous enzymes that are involved in mitochondrial energy metabolism (Wikipedia). Cardiolipin biosynthesis occurs mainly in the mitochondria, but there also exists an alternative synthesis route for CDP-diacylglycerol that takes place in the endoplasmic reticulum. This second route may supplement this pathway. All membrane-localized enzymes are coloured dark green in the image. First, dihydroxyacetone phosphate (or glycerone phosphate) from glycolysis is used by the cytosolic enzyme glycerol-3-phosphate dehydrogenase [NAD(+)] to synthesize sn-glycerol 3-phosphate. Second, the mitochondrial outer membrane enzyme glycerol-3-phosphate acyltransferase esterifies an acyl-group to the sn-1 position of sn-glycerol 3-phosphate to form 1-acyl-sn-glycerol 3-phosphate (lysophosphatidic acid or LPA). Third, the enzyme 1-acyl-sn-glycerol-3-phosphate acyltransferase converts LPA into phosphatidic acid (PA or 1,2-diacyl-sn-glycerol 3-phosphate) by esterifying an acyl-group to the sn-2 position of the glycerol backbone. PA is then transferred to the inner mitochondrial membrane to continue cardiolipin synthesis. Fourth, magnesium-dependent phosphatidate cytidylyltransferase catalyzes the conversion of PA into CDP-diacylglycerol. Fifth, CDP-diacylglycerol--glycerol-3-phosphate 3-phosphatidyltransferase synthesizes phosphatidylglycerophosphate (PGP). Sixth, phosphatidylglycerophosphatase and protein-tyrosine phosphatase dephosphorylates PGP to form phosphatidylglycerol (PG). Last, cardiolipin synthase catalyzes the synthesis of cardiolipin by transferring a phosphatidyl group from a second CDP-diacylglycerol to PG. It requires a divalent metal cation cofactor.

References
PMID 15057822, PMID 22673903, PMID 15489334, PMID 15632090